A KEGG organism pathway
Organism: Veillonella parvula (Prokaryotes > Bacteria > other Bacillota > Veillonella)
Genes are placed on KEGG's reference pathway by orthology. The organism may not use every step.

## Reaction sequence 1 (genes listed for only part of it)
(1) Nitrate => Nitrite. Nitrite + Acceptor + H2O <=> Nitrate + Reduced acceptor (R00798, EC 1.7.99.-). Catalysed by nitrate reductase / nitrite oxidoreductase, alpha subunit: Vpar_0222; nitrate reductase / nitrite oxidoreductase, beta subunit: Vpar_0223; nitrate reductase gamma subunit: Vpar_0225. Alternatively: Nitrate + Hydroquinone <=> Nitrite + Quinone + H2O (R09497, EC 1.7.5.1). Catalysed by nitrate reductase / nitrite oxidoreductase, alpha subunit: Vpar_0222; nitrate reductase / nitrite oxidoreductase, beta subunit: Vpar_0223; nitrate reductase gamma subunit: Vpar_0225.
(2) Nitrite => Ammonia. Reaction R00787 or R05712. No gene is listed for this step.

## Further reactions
* Nitric oxide => Nitrous oxide. 2 Nitric oxide + 2 Ferrocytochrome c + 2 H+ <=> Nitrous oxide + 2 Ferricytochrome c + H2O (R00294, EC 1.7.2.5). Catalysed by nitric oxide reductase subunit B: Vpar_1513.

Name of this pathway: Nitrogen cycle - Veillonella parvula
KEGG pathway vpr01310
Class: Pathway map
